Transport, Vacuolar in Komagataella phaffii GS115
Subsystem of modelPP_BGL (edkerk/pcSecYeastSpecies), a genome-scale metabolic model of Komagataella phaffii GS115. It holds 5 reactions.
The model file names no subsystems; reactions are grouped by the subsystem or pathway that their identifiers have in BiGG, VMH, KEGG or MetaCyc, so a group may be only a fragment of its pathway.

1. CO2 vacuolar transport (CO2tv)
   CO2 [cytoplasm] ⇌ CO2 [vacuole]

2. glucose transport, vacuolar (GLCtv)
   D-Glucose [cytoplasm] ⇌ D-Glucose [vacuole]

3. H2O transport, vacuolar (H2Otv)
   H2O [cytoplasm] ⇌ H2O [vacuole]

4. trehalose vacuolar transport via proton symport (TREt2v)
   H+ [cytoplasm] + Trehalose [cytoplasm] ⇌ Trehalose [vacuole] + H+ [vacuole]

5. Glycogen vacuolar 'transport' via autophagy (GLCNtv)
   Glycogen [cytoplasm] → Glycogen [vacuole]